# Cardiolipin Biosynthesis CL(13:0/a-13:0/18:0/i-21:0) (SMP0196116, PW197809)

Organism: Homo sapiens
Category: Metabolite Pathway / Metabolic

## Summary
Cardiolipin (CL) is an important component of the inner mitochondrial membrane where it constitutes about 20% of the total lipid composition. It is essential for the optimal function of numerous enzymes that are involved in mitochondrial energy metabolism (Wikipedia). Cardiolipin biosynthesis occurs mainly in the mitochondria, but there also exists an alternative synthesis route for CDP-diacylglycerol that takes place in the endoplasmic reticulum. This second route may supplement this pathway. All membrane-localized enzymes are coloured dark green in the image. First, dihydroxyacetone phosphate (or glycerone phosphate) from glycolysis is used by the cytosolic enzyme glycerol-3-phosphate dehydrogenase [NAD(+)] to synthesize sn-glycerol 3-phosphate. Second, the mitochondrial outer membrane enzyme glycerol-3-phosphate acyltransferase esterifies an acyl-group to the sn-1 position of sn-glycerol 3-phosphate to form 1-acyl-sn-glycerol 3-phosphate (lysophosphatidic acid or LPA). Third, the enzyme 1-acyl-sn-glycerol-3-phosphate acyltransferase converts LPA into phosphatidic acid (PA or 1,2-diacyl-sn-glycerol 3-phosphate) by esterifying an acyl-group to the sn-2 position of the glycerol backbone. PA is then transferred to the inner mitochondrial membrane to continue cardiolipin synthesis. Fourth, magnesium-dependent phosphatidate cytidylyltransferase catalyzes the conversion of PA into CDP-diacylglycerol. Fifth, CDP-diacylglycerol--glycerol-3-phosphate 3-phosphatidyltransferase synthesizes phosphatidylglycerophosphate (PGP). Sixth, phosphatidylglycerophosphatase and protein-tyrosine phosphatase dephosphorylates PGP to form phosphatidylglycerol (PG). Last, cardiolipin synthase catalyzes the synthesis of cardiolipin by transferring a phosphatidyl group from a second CDP-diacylglycerol to PG. It requires a divalent metal cation cofactor.

## References
PMID 16678169, PMID 21173190, PMID 22409430, PMID 18238778, PMID 16460752, PMID 24549054, PMID 7772607, PMID 14702039, PMID 17974005